iMM904TKs (JBEI/jqmm): Other Amino Acid Metabolism
Organism: Saccharomyces cerevisiae S288C
13 reactions and 19 genes.

- 4-Aminobutanal + H2O + NAD+ -> 4-Aminobutanoate + 2 H+ + NADH in the mitochondrion. Aminobutyraldehyde dehydrogenase, mitochondrial (EC 1.2.1.-, 1.2.1.19, 1.2.1.3), encoded by ALD4 [YOR374W] or ALD5 [YER073W].
- N-Acetylputrescine + H2O + O2 -> Hydrogen peroxide + N4-Acetylaminobutanal + Ammonium in the cytoplasm. N-acetylputrescine: oxygen oxireductase (deaminating) (EC 1.4.3.4), no gene assigned.
- H2O + N4-Acetylaminobutanal + NAD+ -> 4-Acetamidobutanoate + 2 H+ + NADH in the cytoplasm. N4-Acetylaminobutanal:NAD+ oxidoreductase (EC 1.2.1.3), no gene assigned.
- 4-Acetamidobutanoate + H2O -> 4-Aminobutanoate + Acetate in the cytoplasm. 4-acetamidobutyrate deacetylase (EC 3.5.1.63), no gene assigned.
- Glycylpeptide + Tetradecanoyl-CoA (n-C14:0CoA) -> CoA + N-Tetradecanoylglycylpeptide in the cytoplasm. glycylpeptide N-tetradecanoyltransferase (EC 2.3.1.97), encoded by NMT1 [YLR195C].
- alpha-Aminopropiononitrile + 2 H2O -> L-Alanine + Ammonium in the cytoplasm. nitrilase (EC 3.5.5.1), encoded by NIT1 [YIL164C] or NIT2 [YJL126W] or NIT3 [YLR351C].
- L-Alanine + Reduced glutathione -> Cys-Gly + 5-L-Glutamyl-L-alanine in the cytoplasm. g-glutamyltransferase (EC 2.3.2.2), encoded by ECM38 [YLR299W].
- gamma-Amino-gamma-cyanobutanoate + 2 H2O -> L-Glutamate + Ammonium in the cytoplasm. nitrilase (EC 3.5.5.1), encoded by NIT1 [YIL164C] or NIT3 [YLR351C] or NIT2 [YJL126W].
- ATP + L-Cysteine + L-Glutamate -> ADP + gamma-L-Glutamyl-L-cysteine + H+ + Phosphate in the cytoplasm. gamma-glutamylcysteine synthetase (EC 6.3.2.2), encoded by GSH1 [YJL101C].
- ATP + gamma-L-Glutamyl-L-cysteine + Glycine -> ADP + Reduced glutathione + H+ + Phosphate in the cytoplasm. glutathione synthetase (EC 6.3.2.3), encoded by GSH2 [YOL049W].
- 2 Reduced glutathione + Hydrogen peroxide <-> Oxidized glutathione + 2 H2O in the cytoplasm. glutathione peridoxase, encoded by GRX2 [YDR513W] or GRX1 [YCL035C] or GPX2 [YBR244W] or HYR1 [YIR037W] or GPX1 [YKL026C].
- Oxidized glutathione + H+ + NADPH -> 2 Reduced glutathione + NADP+ in the cytoplasm. glutathione oxidoreductase, encoded by (GLR1 [YPL091W] and GRX2 [YDR513W]) or (GLR1 [YPL091W] and GRX1 [YCL035C]) or (GLR1 [YPL091W] and GRX3 [YDR098C]) or (GLR1 [YPL091W] and GRX4 [YER174C]).
- Acetyl-CoA + peptide -> Nalpha-Acetylpeptide + CoA + H+ in the cytoplasm. Peptide alpha-N-acetyltransferase (EC 2.3.1.88), encoded by NAT1 [YDL040C] or NAT2 [YGR147C].

Genes: ALD4, ALD5, NMT1, GSH1, GLR1, GRX2, GRX1, GRX3, GRX4, GPX2, HYR1, GPX1, GSH2, ECM38, NIT1, NIT2, NIT3, NAT1, NAT2